Sulfur metabolism - Aeromonas hydrophila pc104A
KEGG pathway ahp00920
Organism: Aeromonas hydrophila pc104A (Prokaryotes > Bacteria > other Gammaproteobacteria > Aeromonas)
Genes are placed on KEGG's reference pathway by orthology. The organism may not use every step.
Class: Metabolism > Energy metabolism

Sulfur is an essential element for life and the metabolism of organic sulfur compounds plays an important role in the global sulfur cycle. Sulfur occurs in various oxidation states ranging from +6 in sulfate to -2 in sulfide (H2S). Sulfate reduction can occur in both an energy consuming assimilatory pathway and an energy producing dissimilatory pathway. The assimilatory pathway, which is found in a wide range of organisms, produces reduced sulfur compounds for the biosynthesis of S-containing amino acids and does not lead to direct excretion of sulfide. In the dissimilatory pathway, which is restricted to obligatory anaerobic bacterial and archaeal lineages, sulfate (or sulfur) is the terminal electron acceptor of the respiratory chain producing large quantities of inorganic sulfide. Both pathways start from the activation of sulfate by reaction with ATP to form adenylyl sulfate (APS). In the assimilatory pathway APS is converted to 3'-phosphoadenylyl sulfate (PAPS) and then reduced to sulfite, and sulfite is further reduced to sulfide by the assimilatory sulfite reductase. In the dissimilatory pathway APS is directly reduced to sulfite, and sulfite is further reduced to sulfide by the dissimilatory sulfite reductase. The capacity for oxidation of sulfur is quite widespread among bacteria and archaea, comprising phototrophs and chemolithoautotrophs. The SOX (sulfur-oxidation) system is a well-known sulfur oxidation pathway and is found in both photosynthetic and non-photosynthetic sulfur-oxidizing bacteria. Green sulfur bacteria and purple sulfur bacteria carry out anoxygenic photosynthesis with reduced sulfur compounds such as sulfide and elemental sulfur, as well as thiosulfate (in some species with the SOX system), as the electron donor for photoautotrophic growth. In some chemolithoautotrophic sulfur oxidizers (such as Thiobacillus denitrificans), it has been suggested that dissimilatory sulfur reduction enzymes operate in the reverse direction, forming a sulfur oxidation pathway from sulfite to APS and then to sulfate.

## Assimilatory sulfate reduction, sulfate => H2S (module M00176, complete in this genome)
(1) Sulfate <=> Adenylyl sulfate. ATP + Sulfate <=> Diphosphate + Adenylyl sulfate (R00529, EC 2.7.7.4). Catalysed by sulfate adenylyltransferase subunit 1: V429_19645; sulfate adenylyltransferase subunit 2: V429_19650.
(2) Adenylyl sulfate => 3'-Phosphoadenylyl sulfate. ATP + Adenylyl sulfate <=> ADP + 3'-Phosphoadenylyl sulfate (R00509, EC 2.7.1.25). Catalysed by adenylylsulfate kinase: V429_19635.
(3) 3'-Phosphoadenylyl sulfate => Sulfite. Thioredoxin + 3'-Phosphoadenylyl sulfate <=> Thioredoxin disulfide + Sulfite + Adenosine 3',5'-bisphosphate (R02021, EC 1.8.4.8). Catalysed by phosphoadenosine phosphosulfate reductase: V429_18705.
(4) Sulfite <=> Hydrogen sulfide. Hydrogen sulfide + 3 NADP+ + 3 H2O <=> Sulfite + 3 NADPH + 3 H+ (R00858, EC 1.8.1.2). Catalysed by sulfite reductase (NADPH) flavoprotein alpha-component: V429_18695; sulfite reductase (NADPH) hemoprotein beta-component: V429_18700; anaerobic sulfite reductase subunit B: V429_14195.

## Further reactions
* 3'-Phosphoadenylyl sulfate => Adenylyl sulfate. 3'-Phosphoadenylyl sulfate + H2O <=> Adenylyl sulfate + Orthophosphate (R00508, EC 3.1.3.7). Catalysed by 3'(2'), 5'-bisphosphate nucleotidase: V429_03140, V429_19295.
* Sulfite <=> Hydrogen sulfide. Sulfite + 3 NADH + 3 H+ <=> Hydrogen sulfide + 3 NAD+ + 3 H2O (R10146). Catalysed by anaerobic sulfite reductase subunit B: V429_14195.

## Other genes on the map
* V429_03245: sulfate transporter subunit [K23163]
* V429_03255: sulfate transporter [K02046]
* V429_03260: sulfate ABC transporter permease [K02047]
* V429_03265: sulfate ABC transporter ATP-binding protein [K02045; EC 7.3.2.3]
* V429_14190: sulfite reductase subunit
* V429_14200: sulfite reductase subunit

## Modules complete in this genome
* Cysteine biosynthesis, serine => cysteine (M00021)
* Assimilatory sulfate reduction, sulfate => H2S (M00176)
* Sulfur reduction, sulfur => sulfide (M00986)
